One subsystem of Lactobacillus pentosus KCA1 (Tjmoutinho/Lactobacillus), a genome-scale metabolic model of Lactiplantibacillus pentosus KCA1: 3 reactions and 2 genes.
The model file names no subsystems; reactions are grouped by the subsystem or pathway that their identifiers have in BiGG, VMH, KEGG or MetaCyc, so a group may be only a fragment of its pathway.

- L-3-Aminobutyryl-CoA <=> NH3 + H+ + Crotonyl-CoA in the cytosol. L-3-Aminobutyryl-CoA ammonia-lyase (EC 4.3.1.14), encoded by 1136177_._4_._peg_._2213.
- 2-Oxo-6-aminocaproate => H2O + H+ + delta1-Piperideine-2-carboxylate in the cytosol. 6-Amino-2-oxohexanoate cyclation, no gene assigned.
- H2O + NADP + Lysopine <=> NADPH + Pyruvate + L-Lysine + H+ in the cytosol. N2-(D-1-carboxylethyl)-L-lysine:NADP+ oxidoreductase (L-lysine-forming) (EC 1.5.1.16), encoded by 1136177_._4_._peg_._62.

Subsystem: Lysine degradation